A KEGG organism pathway
Organism: Lactococcus lactis subsp. lactis KLDS 4.0325 (Prokaryotes > Bacteria > Bacilli > Lactococcus)
Genes are placed on KEGG's reference pathway by orthology. The organism may not use every step.

Reactions
  L-Aspartate => 4-Phospho-L-aspartate. ATP + L-Aspartate <=> ADP + 4-Phospho-L-aspartate (R00480, EC 2.7.2.4). Catalysed by aspartate kinase: P620_04070.
  Pyruvate + L-Aspartate 4-semialdehyde => (2S,4S)-4-Hydroxy-2,3,4,5-tetrahydrodipicolinate. L-Aspartate 4-semialdehyde + Pyruvate <=> (2S,4S)-4-Hydroxy-2,3,4,5-tetrahydrodipicolinate + H2O (R10147, EC 4.3.3.7). Catalysed by 4-hydroxy-tetrahydrodipicolinate synthase: P620_09125.
  (2S,4S)-4-Hydroxy-2,3,4,5-tetrahydrodipicolinate => 2,3,4,5-Tetrahydrodipicolinate. 2,3,4,5-Tetrahydrodipicolinate + NAD+ + H2O <=> (2S,4S)-4-Hydroxy-2,3,4,5-tetrahydrodipicolinate + NADH + H+ (R04198, EC 1.17.1.8). Catalysed by 4-hydroxy-tetrahydrodipicolinate reductase: P620_08515.
  (2S,4S)-4-Hydroxy-2,3,4,5-tetrahydrodipicolinate => 2,3,4,5-Tetrahydrodipicolinate. 2,3,4,5-Tetrahydrodipicolinate + NADP+ + H2O <=> (2S,4S)-4-Hydroxy-2,3,4,5-tetrahydrodipicolinate + NADPH + H+ (R04199, EC 1.17.1.8). Catalysed by 4-hydroxy-tetrahydrodipicolinate reductase: P620_08515.

Other genes on the map
  P620_09135: aspartate-semialdehyde dehydrogenase [K00133; EC 1.2.1.11]

This pathway is Monobactam biosynthesis - Lactococcus lactis subsp. lactis KLDS 4.0325.
KEGG pathway lld00261
Class: Metabolism > Biosynthesis of other secondary metabolites
